Path2Models BMID000000142625: Biosynthesis of type II polyketide products
Organism: Staphylococcus aureus (strain TW20 / 0582)
1 reaction and 1 gene.
The model assigns no subsystems; reactions are grouped by the KEGG pathway of their KEGG reaction, so a group may be only a fragment of its pathway. Arrows are two-way because the pipeline did not curate directions.

1. FMNH2:NAD+ oxidoreductase, EC 1.5.1.-, 1.5.1.29, 1.5.1.39, 1.5.1.41, 1.5.1.42
   2 H(+) + NADH(2-) + flavin mononucleotide <=> FMNH2 + NAD(+)  (intracellular)
   Genes: SATW20_04070
   KEGG R05705